AGORA2 Propionibacterium freudenreichii subsp shermanii CIRM BIA1: Starch and sucrose metabolism
Organism: Propionibacterium freudenreichii subsp shermanii CIRM BIA1
12 reactions and 8 genes.
Reactions are grouped by the subsystem they have in other AGORA2 strains.

1. 1,4-beta-D-Glucan glucohydrolase (BGLA), EC 3.2.1.21
   cellobiose + Water → 2 D-glucose  (cytoplasm)
   Genes: g.3231.peg.1322
   MetaNetX MNXR6106

2. beta-glucosidase (methyl-alpha-D-glucoside) (MADGBG), EC 3.2.1.21
   Water + alpha-Methyl-D-glucoside ⇌ D-glucose + methanol  (cytoplasm)
   Genes: g.3231.peg.1322
   MetaNetX MNXR94312

3. beta-glucosidase (MBDGBG), EC 3.2.1.21
   Water + beta-Methylglucoside ⇌ D-glucose + methanol  (cytoplasm)
   Genes: g.3231.peg.1322
   MetaNetX MNXR94313

4. Glycogen phosphorylase (GLCP3), EC 2.4.1.1
   Glycogen + proton + hydrogenphosphate ⇌ D-Glucose 1-phosphate + glycogen(n-1)  (cytoplasm)
   Genes: g.3231.peg.568

5. alpha,alpha-trehalose-phosphate synthase (UDP-forming) (TRE6PS), EC 2.4.1.15
   D-Glucose 6-phosphate + UDPglucose → proton + alpha,alpha-Trehalose 6-phosphate + UDP  (cytoplasm)
   Genes: g.3231.peg.464
   MetaNetX MNXR69996

6. trehalose-phosphatase (TRE6PP), EC 3.1.3.12
   Water + alpha,alpha-Trehalose 6-phosphate → hydrogenphosphate + Trehalose  (cytoplasm)
   Genes: g.3231.peg.6
   MetaNetX MNXR5121

7. maltose trehalose isomerase (MTI), EC 5.4.99.16
   Trehalose ⇌ Maltose  (cytoplasm)
   Genes: g.3231.peg.255
   MetaNetX MNXR3648

8. Amylomaltase (maltotriose) (AMALT1), EC 2.4.1.25
   Maltose + maltotriose → D-glucose + Maltotetraose  (cytoplasm)
   Genes: g.3231.peg.1247 or g.3231.peg.2247
   MetaNetX MNXR94163

9. Amylomaltase (maltotetraose) (AMALT2), EC 2.4.1.25
   Maltose + Maltotetraose → D-glucose + maltopentaose  (cytoplasm)
   Genes: g.3231.peg.1247 or g.3231.peg.2247
   MetaNetX MNXR94164

10. Amylomaltase (maltopentaose) (AMALT3), EC 2.4.1.25
   Maltose + maltopentaose → D-glucose + Maltohexaose  (cytoplasm)
   Genes: g.3231.peg.1247 or g.3231.peg.2247
   MetaNetX MNXR94165

11. Amylomaltase (maltohexaose) (AMALT4), EC 2.4.1.25
   Maltose + Maltohexaose → D-glucose + maltoheptaose  (cytoplasm)
   Genes: g.3231.peg.1247 or g.3231.peg.2247
   MetaNetX MNXR94166

12. Alpha-Glucosidase (MALT), EC 3.2.1.20
   Water + Maltose → 2 D-glucose  (cytoplasm)
   Genes: g.3231.peg.1547
   KEGG R00028; MetaNetX MNXR101350